One subsystem of 1768.39 (emmamglass/ProbioticsAndWomensHealth), a genome-scale metabolic model of Mycobacterium kansasii: 28 reactions and 38 genes.
The model file names no subsystems; reactions are grouped by the subsystem or pathway that their identifiers have in BiGG, VMH, KEGG or MetaCyc, so a group may be only a fragment of its pathway.
The model names genes by KEGG entries, such as mkn:MKAN_08710. These are probably homologs, not this organism's own genes.

- L-Serine + Acetyl-CoA <=> O-Acetyl-L-serine + CoA in the cytosol. Serine Acetyltransferase (EC 2.3.1.30), encoded by mkn:MKAN_08710 or mpl:Mpal_1220 or mkn:MKAN_04645.
- H2S + O-Acetyl-L-serine => Acetate + L-Cysteine in the cytosol. Cysteine Synthase (EC 2.5.1.47, 2.5.1.65), encoded by mkn:MKAN_04640 or nfa:PNF1_240 or pfla:Pflav_073950 or mkn:MKAN_12885.
- H2S2O3 + O-Acetyl-L-serine <=> S-sulfocysteine + Acetate + H+ in the cytosol. O3-Acetyl-L-serine acetate-lyase (adding hydrogen sulfide) (EC 2.5.1.47, 2.5.1.48), encoded by btei:WS51_15525.
- Mercaptopyruvate + L-Glutamate <=> L-Cysteine + 2-Oxoglutarate in the cytosol. CGT (EC 2.6.1.1, 2.6.1.3), encoded by dge:Dgeo_1627.
- L-Cysteate + 2-Oxoglutarate <=> 3-Sulfopyruvate + L-Glutamate in the cytosol. L-Cysteate:2-oxoglutarate aminotransferase (EC 2.6.1.1), encoded by dge:Dgeo_1627.
- 3-Sulfinoalanine + 2-Oxoglutarate <=> 3-Sulfinopyruvate + L-Glutamate in the cytosol. 3-Sulfino-L-Alanine:2-Oxoglutarate Aminotransferase (EC 2.6.1.1), encoded by dge:Dgeo_1627.
- H2O + L-Cysteine => NH3 + Pyruvate + H+ + H2S in the cytosol. L-Cysteine Hydrogen-Sulfide-Lyase (Deaminating; Pyruvate-Forming) (EC 4.1.99.1, 4.4.1.1, 4.4.1.28), encoded by mkn:MKAN_04045 or tta:Theth_1508.
- L-Cystine + H2O <=> Thiocysteine + NH3 + Pyruvate in the cytosol. L-Cystine L-Cysteine-Lyase (Deaminating) (EC 4.4.1.1, 4.4.1.8), encoded by mkn:MKAN_04045 or tta:Theth_1508.
- Sulfite + Mercaptopyruvate <=> Pyruvate + H2S2O3 in the cytosol. 3-Mercaptopyruvate:cyanide sulfurtransferase (EC 2.8.1.2), encoded by bri:FDF13_08965 or mkn:MKAN_04000 or gob:Gobs_1776 or rop:ROP_30000 or mkn:MKAN_10720 or mkn:MKAN_21030.
- O-Acetyl-L-homoserine + H2S => Acetate + Homocysteine in the cytosol. O-Acetyl-L-Homoserine:Hydrogen Sulfide S-(3-Amino-3-Carboxypropyl)Transferase (EC 2.5.1.49, 4.2.99.10), encoded by mkn:MKAN_20605.
- Homocysteine + S-Adenosyl-L-methionine => S-Adenosyl-homocysteine + L-Methionine + H+ in the cytosol. S-Adenosyl-L-methionine:L-homocysteine S-methyltransferase (EC 2.1.1.10), encoded by mkn:MKAN_05420.
- DNA cytosine + S-Adenosyl-L-methionine <=> DNA 5-methylcytosine + S-Adenosyl-homocysteine + H+ in the cytosol. DNA (cytosine-5-)-methyltransferase (EC 2.1.1.37), encoded by cfc:CFLV_04935 or ank:AnaeK_3948 or mbh:MMB_0688 or azi:AzCIB_0130.
- H2O + S-Adenosyl-homocysteine <=> S-Ribosylhomocysteine + Adenine in the cytosol. S-Adenosyl-L-homocysteine homocysteinylribohydrolase (EC 3.2.2.9), encoded by cfu:CFU_4215 or mkn:MKAN_15505.
- methylthioribose-1-phosphate + Adenine => Phosphate + 5-Methylthioadenosine in the cytosol. S-Methyl-5'-Thioadenosine:Phosphate S-Methyl-5-Thio-Alpha-D-Ribosyl-Transferase (EC 2.4.2.28), encoded by tmr:Tmar_1098 or mkn:MKAN_18710 or thef:E1B22_09150.
- Putrescine + S-Adenosylmethioninamine <=> 5-Methylthioadenosine + Spermidine + H+ in the cytosol. Putrescine Aminopropyltransferase (EC 2.5.1.16), encoded by tos:Theos_0600 or mkn:MKAN_26095.
- Spermine + H+ + 5-Methylthioadenosine <=> Spermidine + S-Adenosylmethioninamine in the cytosol. S-Adenosylmethioninamine:Spermidine 3-Aminopropyltransferase (EC 2.5.1.16, 2.5.1.22), encoded by tos:Theos_0600 or mkn:MKAN_26095.
- H2O + 5-Methylthioadenosine <=> 5-Methylthio-D-ribose + Adenine in the cytosol. 5'-methylthioadenosine nucleosidase (EC 3.2.2.16, 3.2.2.9), encoded by cfu:CFU_4215 or mkn:MKAN_15505.
- H2O + S-Adenosyl-homocysteine <=> Homocysteine + Adenosine in the cytosol. ADENOSYLHOMOCYSTEINASE-RXN (EC 3.3.1.1), encoded by stl:stu0293 or mkn:MKAN_21270.
- 5-Methyltetrahydropteroyltri-L-glutamate + Homocysteine => Tetrahydropteroyltri-L-glutamate + L-Methionine in the cytosol. 5-Methyltetrahydropteroyltriglutamate---Homocysteine S-Methyltransferase (EC 2.1.1.14), encoded by mkn:MKAN_07725.
- 5-Methyltetrahydrofolate + Homocysteine <=> L-Methionine + Tetrahydrofolate in the cytosol. 5-Methyltetrahydrofolate:L-homocysteine S-methyltransferase (EC 2.1.1.13), encoded by mkn:MKAN_02325.
- H2O + ATP + L-Methionine => Phosphate + PPi + S-Adenosyl-L-methionine + H+ in the cytosol. Methionine Adenosyltransferase (EC 2.5.1.6), encoded by mkn:MKAN_26650.
- L-Cysteine + O-Acetyl-L-homoserine => Acetate + H+ + Cystathionine in the cytosol. O-Acetyl-L-Homoserine Succinate-Lyase (Adding Cysteine) (EC 2.5.1.48), encoded by mkn:MKAN_08130.
- L-Cysteine + O-Succinyl-L-homoserine => Succinate + H+ + (2R)-2-azaniumyl-4-{[(2R)-2-azaniumyl-2-carboxylatoethyl]sulfanyl}butanoate in the cytosol. O-Succinylhomoserine (Thiol)-Lyase (EC 2.5.1.48, 4.2.99.9), encoded by mkn:MKAN_08130.
- (2R)-2-azaniumyl-4-{[(2R)-2-azaniumyl-2-carboxylatoethyl]sulfanyl}butanoate + H2O => NH3 + Pyruvate + Homocysteine in the cytosol. Beta-cystathionase (EC 4.4.1.8), encoded by mkn:MKAN_04045 or tta:Theth_1508.
- O2 + L-Cysteine <=> H+ + 3-Sulfinoalanine in the cytosol. Cysteine Dioxygenase (EC 1.13.11.20), encoded by msd:MYSTI_00948.
- Succinyl-CoA + L-Homoserine => O-Succinyl-L-homoserine + CoA in the cytosol. Homoserine O-Succinyltransferase (EC 2.3.1.46), encoded by mkn:MKAN_20600.
- H2O + O-Succinyl-L-homoserine => NH3 + Succinate + H+ + 2-Oxobutyrate in the cytosol. METBALT-RXN (EC 2.5.1.48, 4.3.1.-), encoded by mkn:MKAN_08130.
- Acetyl-CoA + L-Homoserine => CoA + O-Acetyl-L-homoserine in the cytosol. Acetyl-CoA:L-homoserine O-acetyltransferase (EC 2.3.1.31), encoded by mkn:MKAN_20600.

Genes: tos:Theos_0600, mkn:MKAN_26095, mkn:MKAN_05420, dge:Dgeo_1627, mkn:MKAN_08710, mpl:Mpal_1220, mkn:MKAN_04645, mkn:MKAN_04640, nfa:PNF1_240, pfla:Pflav_073950, mkn:MKAN_12885, mkn:MKAN_20605, cfc:CFLV_04935, ank:AnaeK_3948, mbh:MMB_0688, azi:AzCIB_0130, tmr:Tmar_1098, mkn:MKAN_18710, thef:E1B22_09150, mkn:MKAN_04045, tta:Theth_1508, cfu:CFU_4215, mkn:MKAN_15505, bri:FDF13_08965, mkn:MKAN_04000, gob:Gobs_1776, rop:ROP_30000, mkn:MKAN_10720, mkn:MKAN_21030, mkn:MKAN_20600, mkn:MKAN_08130, stl:stu0293, mkn:MKAN_21270, mkn:MKAN_07725, btei:WS51_15525, mkn:MKAN_02325, mkn:MKAN_26650, msd:MYSTI_00948

Subsystem: Cysteine and methionine metabolism